AGORA2 Escherichia coli KTE19: Biotin metabolism
Organism: Escherichia coli KTE19
19 reactions and 13 genes.

1. 8-amino-7-oxononanoate synthase (AOXSr), EC 2.3.1.47
   L-alanine + H+ + Pimeloyl-CoA ⇌ 8-Amino-7-oxononanoate + CO2 + CoA  (cytosol)
   MetaNetX MNXR733

2. adenosylmethionine-8-amino-7-oxononanoate transaminase (AMAOTr), EC 2.6.1.62
   8-Amino-7-oxononanoate + S-Adenosyl-L-methionine ⇌ S-Adenosyl-4-methylthio-2-oxobutanoate + 7,8-Diaminononanoate  (cytosol)
   Genes: 1169338.3.71.peg
   MetaNetX MNXR700

3. dethiobiotin synthase (DBTS), EC 6.3.3.3
   ATP + CO2 + 7,8-Diaminononanoate → ADP + Dethiobiotin + 3 H+ + phosphate  (cytosol)
   Genes: 1169338.3.1220.peg or 1169338.3.75.peg
   MetaNetX MNXR1455

4. Biotin synthase (BTS4), EC 2.8.1.6
   S-Adenosyl-L-methionine + Dethiobiotin + Sulfur → Biotin + 5-Deoxyadenosine + H+ + L-methionine  (cytosol)
   Genes: 1169338.3.72.peg
   MetaNetX MNXR81823

5. Biotin-amide amidohydrolase (BAAH)
   Biotin amide + H2O ⇌ Biotin + Ammonium  (cytosol)
   Genes: WP_001298411.1 or WE5_RS05600

6. Biotin sulfoxide reductase (BSORx), EC 1.-.-.-
   d-biotin d-sulfoxide + H+ + NADH → Biotin + H2O + NAD+  (cytosol)
   Genes: WP_016233633.1 or WE5_RS07680
   MetaNetX MNXR26767

7. Biotin sulfoxide reductase (BSORy), EC 1.-.-.-
   d-biotin d-sulfoxide + H+ + NADPH → Biotin + H2O + NADP+  (cytosol)
   Genes: WE5_RS07680 or WP_016233633.1
   MetaNetX MNXR26768

8. biotin-carboxyl-carrier-protein:carbon-dioxide ligase (ADP-forming) (BTNCLi)
   Holocarboxylase (biotin covalent bound to Lys residue of apoC) + ATP + Bicarbonate → ADP + Carboxybiotin-carboxyl-carrier protein + H+ + phosphate  (cytosol)
   Genes: (WE5_RS09215 and unknown gene and WE5_RS05495 and WE5_RS09210) or WP_016233913.1

9. Biotinidase (Biotin) (BTND1), EC 3.5.1.12
   Biocytin + H2O → Biotin + L-lysine  (cytosol)
   Genes: WP_001298411.1 or WE5_RS05600
   MetaNetX MNXR96331

10. Malonyl-CoA methyltransferase BioC (MALCOAMT), EC 2.1.1.197
   S-Adenosyl-L-methionine + Malonyl-CoA → S-Adenosyl-L-homocysteine + Malonyl-CoA methyl ester  (cytosol)

11. Malonyl-CoA condensation catalyzed by FabH (MALCOACD)
   H+ + Malonyl-[acyl-carrier protein] + Malonyl-CoA methyl ester → 3-ketoglutaryl-ACP methyl ester + CO2 + CoA  (cytosol)

12. 3-ketoacyl-ACP-reductase (FabG) (3OAACPR1)
   3-ketoglutaryl-ACP methyl ester + H+ + NADPH → 3-hydroxyglutaryl-ACP methyl ester + NADP+  (cytosol)

13. 3-hydroxyacyl-ACP-dehydratase (FabZ) (3HACPR1)
   3-hydroxyglutaryl-ACP methyl ester → Enoylglutaryl-ACP methyl ester + H2O  (cytosol)

14. Enoyl-ACP-reductase (FabI) (EACPR1)
   Enoylglutaryl-ACP methyl ester + H+ + NADPH → Glutaryl-ACP methyl ester + NADP+  (cytosol)

15. Glutaryl-ACP condensation catalyzed by FabB or FabF (GACPCD)
   Glutaryl-ACP methyl ester + H+ + Malonyl-[acyl-carrier protein] → 3-ketopimeloyl-ACP methyl ester + acyl carrier protein + CO2  (cytosol)

16. 3-ketoacyl-ACP-reductase (FabG) (3OAACPR2)
   3-ketopimeloyl-ACP methyl ester + H+ + NADPH → 3-hydroxypimeloyl-ACP methyl ester + NADP+  (cytosol)

17. 3-hydroxyacyl-ACP-dehydratase (FabZ) (3HACPR2)
   3-hydroxypimeloyl-ACP methyl ester → Enoylpimeloyl-ACP methyl ester + H2O  (cytosol)

18. Enoyl-ACP-reductase (FabI) (EACPR2)
   Enoylpimeloyl-ACP methyl ester + H+ + NADPH → NADP+ + Pimeloyl-ACP methyl ester  (cytosol)

19. Cleavage of ester from pimeloyl-ACP methyl ester (BioH) (PMACPME), EC 3.1.1.85
   H2O + Pimeloyl-ACP methyl ester → H+ + methanol + Pimeloyl-ACP  (cytosol)
   Genes: 1169338.3.3120_4.peg